# 2-Oxocarboxylic acid metabolism - Marinobacter salarius
KEGG pathway msr01210
Organism: Marinobacter salarius (Prokaryotes > Bacteria > other Gammaproteobacteria > Marinobacter)
Derived from the reference map by orthology, which does not show that the pathway is active here.
Class: Pathway map

2-Oxocarboxylic acids, also called 2-oxo acids and alpha-keto acids, are the most elementary set of metabolites that includes pyruvate (2-oxopropanoate), 2-oxobutanoate, oxaloacetate (2-oxosuccinate) and 2-oxoglutarate. This diagram illustrates the architecture of chain extension and modification reaction modules for 2-oxocarboxylic acids. The chain extension module RM001 is a tricarboxylic pathway where acetyl-CoA derived carbon is used to extend the chain length by one. The chain modification modules RM002 (including RM032) and RM033, together with a reductive amination step (RC00006 or RC00036), generate basic and branched-chain amino acids, respectively. The modification module RM030 is used in the biosynthesis of glucosinolates, a class of plant secondary metabolites, for conversion to oxime followed by addition of thio-glucose moiety. Furthermore, the chain extension from 2-oxoadipate to 2-oxosuberate is followed by coenzyme B biosynthesis in methonogenic archaea.

Leucine biosynthesis, 2-oxoisovalerate => 2-oxoisocaproate (module M00432, complete in this genome)
1) 3-Methyl-2-oxobutanoic acid + Acetyl-CoA => alpha-Isopropylmalate. alpha-Isopropylmalate + CoA <=> Acetyl-CoA + 3-Methyl-2-oxobutanoic acid + H2O (R01213, EC 2.3.3.13). Catalysed by 2-isopropylmalate synthase: AU15_20345.
2) alpha-Isopropylmalate => (2R,3S)-3-Isopropylmalate. alpha-Isopropylmalate <=> 2-Isopropylmaleate + H2O (R03968, EC 4.2.1.33). Catalysed by 3-isopropylmalate/(R)-2-methylmalate dehydratase large subunit: AU15_07505; 3-isopropylmalate/(R)-2-methylmalate dehydratase small subunit: AU15_07510. Then: (2R,3S)-3-Isopropylmalate <=> 2-Isopropylmaleate + H2O (R04001, EC 4.2.1.33). Catalysed by 3-isopropylmalate/(R)-2-methylmalate dehydratase large subunit: AU15_07505; 3-isopropylmalate/(R)-2-methylmalate dehydratase small subunit: AU15_07510.
3) (2R,3S)-3-Isopropylmalate => 4-Methyl-2-oxopentanoate. (2R,3S)-3-Isopropylmalate + NAD+ <=> (2S)-2-Isopropyl-3-oxosuccinate + NADH + H+ (R04426, EC 1.1.1.85). Catalysed by 3-isopropylmalate dehydrogenase: AU15_07515. Then: 4-Methyl-2-oxopentanoate + CO2 <=> (2S)-2-Isopropyl-3-oxosuccinate (R01652). Non-enzymatic.

Valine/isoleucine biosynthesis, pyruvate => valine / 2-oxobutanoate => isoleucine (module M00019, partly present)
1) Pyruvate => (S)-2-Acetolactate. (S)-2-Acetolactate + CO2 <=> 2 Pyruvate (R00226, EC 2.2.1.6). Catalysed by acetolactate synthase I/II/III large subunit: AU15_08240, AU15_14655; acetolactate synthase I/III small subunit: AU15_18140; acetolactate synthase II small subunit: AU15_14650.
2) (S)-2-Acetolactate => 3-Hydroxy-3-methyl-2-oxobutanoic acid. Reaction R05071. No gene is listed for this step.
3) 3-Hydroxy-3-methyl-2-oxobutanoic acid => (R)-2,3-Dihydroxy-3-methylbutanoate. Reaction R04440. No gene is listed for this step.
4) (R)-2,3-Dihydroxy-3-methylbutanoate => 3-Methyl-2-oxobutanoic acid. (R)-2,3-Dihydroxy-3-methylbutanoate <=> 3-Methyl-2-oxobutanoic acid + H2O (R04441, EC 4.2.1.9). Catalysed by dihydroxy-acid dehydratase: AU15_01770, AU15_08440.
5) 3-Methyl-2-oxobutanoic acid <=> L-Valine. L-Valine + 2-Oxoglutarate <=> 3-Methyl-2-oxobutanoic acid + L-Glutamate (R01214, EC 2.6.1.42). Catalysed by branched-chain amino acid aminotransferase: AU15_20830.
6) New starting compound: 2-Oxobutanoate => (S)-2-Aceto-2-hydroxybutanoate. Pyruvate + 2-Oxobutanoate <=> (S)-2-Aceto-2-hydroxybutanoate + CO2 (R08648, EC 2.2.1.6). Catalysed by acetolactate synthase I/II/III large subunit: AU15_08240, AU15_14655; acetolactate synthase I/III small subunit: AU15_18140; acetolactate synthase II small subunit: AU15_14650.
7) (S)-2-Aceto-2-hydroxybutanoate => (R)-3-Hydroxy-3-methyl-2-oxopentanoate. Reaction R05069. No gene is listed for this step.
8) (R)-3-Hydroxy-3-methyl-2-oxopentanoate => (R)-2,3-Dihydroxy-3-methylpentanoate. Reaction R05068. No gene is listed for this step.
9) (R)-2,3-Dihydroxy-3-methylpentanoate => (S)-3-Methyl-2-oxopentanoic acid. (R)-2,3-Dihydroxy-3-methylpentanoate <=> (S)-3-Methyl-2-oxopentanoic acid + H2O (R05070, EC 4.2.1.9). Catalysed by dihydroxy-acid dehydratase: AU15_01770, AU15_08440.
10) (S)-3-Methyl-2-oxopentanoic acid <=> L-Isoleucine. L-Isoleucine + 2-Oxoglutarate <=> (S)-3-Methyl-2-oxopentanoic acid + L-Glutamate (R02199, EC 2.6.1.42). Catalysed by branched-chain amino acid aminotransferase: AU15_20830.

Citrate cycle, first carbon oxidation, oxaloacetate => 2-oxoglutarate (module M00010, partly present)
1) Oxaloacetate + Acetyl-CoA => Citrate. Citrate + CoA <=> Acetyl-CoA + H2O + Oxaloacetate (R00351, EC 2.3.3.1, 2.3.3.5). Catalysed by citrate synthase: gltA (AU15_07060), AU15_08250; 2-methylcitrate synthase: AU15_15465.
2) Citrate => Isocitrate. Citrate <=> cis-Aconitate + H2O (R01325, EC 4.2.1.3). Catalysed by aconitate hydratase: AU15_01440, AU15_06260. Then: Isocitrate <=> cis-Aconitate + H2O (R01900, EC 4.2.1.3). Catalysed by aconitate hydratase: AU15_01440, AU15_06260. Alternatively: Citrate <=> Isocitrate (R01324, EC 4.2.1.3). Catalysed by aconitate hydratase: AU15_01440, AU15_06260.
3) Isocitrate => 2-Oxoglutarate. Reaction R01899 then R00268 or R00267 or R00709. No gene is listed for this step.

Ornithine biosynthesis, glutamate => ornithine (module M00028, partly present)
1) L-Glutamate => N-Acetyl-L-glutamate. Reaction R00259. No gene is listed for this step.
2) N-Acetyl-L-glutamate => N-Acetyl-L-glutamate 5-phosphate. ATP + N-Acetyl-L-glutamate <=> ADP + N-Acetyl-L-glutamate 5-phosphate (R02649, EC 2.7.2.8). Catalysed by acetylglutamate kinase: AU15_02030.
3) N-Acetyl-L-glutamate 5-phosphate => N-Acetyl-L-glutamate 5-semialdehyde. N-Acetyl-L-glutamate 5-semialdehyde + Orthophosphate + NADP+ <=> N-Acetyl-L-glutamate 5-phosphate + NADPH + H+ (R03443, EC 1.2.1.38). Catalysed by N-acetyl-gamma-glutamyl-phosphate reductase: argC (AU15_03925).
4) N-Acetyl-L-glutamate 5-semialdehyde => N-Acetylornithine. Reaction R02283. No gene is listed for this step.
5) N-Acetylornithine => L-Ornithine. N-Acetylornithine + H2O <=> Acetate + L-Ornithine (R00669, EC 3.5.1.16). Catalysed by acetylornithine deacetylase: AU15_02040.

Isoleucine biosynthesis, pyruvate => 2-oxobutanoate (module M00535, partly present)
1) Pyruvate => (R)-2-Methylmalate. Reaction R07399. No gene is listed for this step.
2) (R)-2-Methylmalate => 2-Methylmaleate. (R)-2-Methylmalate <=> 2-Methylmaleate + H2O (R03896, EC 4.2.1.35). Catalysed by 3-isopropylmalate/(R)-2-methylmalate dehydratase large subunit: AU15_07505; 3-isopropylmalate/(R)-2-methylmalate dehydratase small subunit: AU15_07510.
3) 2-Methylmaleate => D-erythro-3-Methylmalate. 2-Methylmaleate + H2O <=> D-erythro-3-Methylmalate (R03898, EC 4.2.1.35). Catalysed by 3-isopropylmalate/(R)-2-methylmalate dehydratase large subunit: AU15_07505; 3-isopropylmalate/(R)-2-methylmalate dehydratase small subunit: AU15_07510.
4) D-erythro-3-Methylmalate => 2-Oxobutanoate. 2-Oxobutanoate + CO2 + NADH + H+ <=> D-erythro-3-Methylmalate + NAD+ (R00994, EC 1.1.1.85). Catalysed by 3-isopropylmalate dehydrogenase: AU15_07515.

Further reactions
L-Aspartate 4-semialdehyde => L-2,4-Diaminobutanoate. L-Glutamate + L-Aspartate 4-semialdehyde <=> 2-Oxoglutarate + L-2,4-Diaminobutanoate (R06977, EC 2.6.1.76). Catalysed by diaminobutyrate-2-oxoglutarate transaminase: AU15_04855.
2-Oxoglutarate <=> L-Glutamate. L-Alanine + 2-Oxoglutarate <=> Pyruvate + L-Glutamate (R00258, EC 2.6.1.2). Catalysed by alanine-synthesizing transaminase: AU15_13025.
Links 2-Oxoglutarate + L-Phenylalanine and L-Glutamate + Phenylpyruvate. L-Phenylalanine + 2-Oxoglutarate <=> Phenylpyruvate + L-Glutamate (R00694, EC 2.6.1.1). Catalysed by aspartate aminotransferase: AU15_02345, AU15_06355.
Links 2-Oxoglutarate + L-Tyrosine and L-Glutamate + 3-(4-Hydroxyphenyl)pyruvate. L-Tyrosine + 2-Oxoglutarate <=> 3-(4-Hydroxyphenyl)pyruvate + L-Glutamate (R00734, EC 2.6.1.1). Catalysed by aspartate aminotransferase: AU15_02345, AU15_06355.
2-Oxoglutarate => Succinyl-CoA. 2-Oxoglutarate + CoA + NAD+ <=> Succinyl-CoA + CO2 + NADH + H+ (R08549, EC 1.2.1.105). Catalysed by dihydrolipoyl dehydrogenase: AU15_02415, AU15_07095; 2-oxoglutarate dehydrogenase E2 component (dihydrolipoamide succinyltransferase): AU15_07090.
2-Oxoadipate => Glutaryl-CoA. 2-Oxoadipate + CoA + NAD+ <=> Glutaryl-CoA + CO2 + NADH + H+ (R01933, EC 1.2.1.-). Catalysed by dihydrolipoyl dehydrogenase: AU15_02415, AU15_07095; 2-oxoglutarate dehydrogenase E2 component (dihydrolipoamide succinyltransferase): AU15_07090.
Pyruvate => Acetyl-CoA. Pyruvate + CoA + NAD+ <=> Acetyl-CoA + CO2 + NADH + H+ (R00209, EC 1.2.1.104). Catalysed by dihydrolipoyl dehydrogenase: AU15_02415, AU15_07095; pyruvate dehydrogenase E2 component (dihydrolipoyllysine-residue acetyltransferase): AU15_10850.
3-Methyl-2-oxobutanoic acid => 2-Methylpropanoyl-CoA. 3-Methyl-2-oxobutanoic acid + CoA + NAD+ <=> 2-Methylpropanoyl-CoA + CO2 + NADH + H+ (R01210, EC 1.2.1.25). Catalysed by 2-oxoisovalerate dehydrogenase E1 component subunit alpha: AU15_03125; dihydrolipoyl dehydrogenase: AU15_02415, AU15_07095; 2-oxoisovalerate dehydrogenase E2 component (dihydrolipoyl transacylase): AU15_03115.
2-Oxobutanoate <=> (S)-2-Aminobutanoate. (S)-2-Aminobutanoate + 2-Oxoglutarate <=> 2-Oxobutanoate + L-Glutamate (R10991, EC 2.6.1.42). Catalysed by branched-chain amino acid aminotransferase: AU15_20830.
(S)-3-Methyl-2-oxopentanoic acid => (S)-2-Methylbutanoyl-CoA. (S)-3-Methyl-2-oxopentanoic acid + CoA + NAD+ <=> (S)-2-Methylbutanoyl-CoA + CO2 + NADH + H+ (R03171, EC 1.2.1.25). Catalysed by 2-oxoisovalerate dehydrogenase E1 component subunit alpha: AU15_03125; dihydrolipoyl dehydrogenase: AU15_02415, AU15_07095; 2-oxoisovalerate dehydrogenase E2 component (dihydrolipoyl transacylase): AU15_03115.
Oxaloacetate <=> L-Aspartate. L-Aspartate + 2-Oxoglutarate <=> Oxaloacetate + L-Glutamate (R00355, EC 2.6.1.1). Catalysed by aspartate aminotransferase: AU15_02345, AU15_06355.
alpha-Isopropylmalate => (2R,3S)-3-Isopropylmalate. (2R,3S)-3-Isopropylmalate <=> alpha-Isopropylmalate (R10170, EC 4.2.1.33). Catalysed by 3-isopropylmalate/(R)-2-methylmalate dehydratase large subunit: AU15_07505; 3-isopropylmalate/(R)-2-methylmalate dehydratase small subunit: AU15_07510.
(2R,3S)-3-Isopropylmalate => 4-Methyl-2-oxopentanoate. (2R,3S)-3-Isopropylmalate + NAD+ <=> 4-Methyl-2-oxopentanoate + CO2 + NADH + H+ (R10052, EC 1.1.1.85). Catalysed by 3-isopropylmalate dehydrogenase: AU15_07515.
4-Methyl-2-oxopentanoate <=> L-Leucine. L-Leucine + 2-Oxoglutarate <=> 4-Methyl-2-oxopentanoate + L-Glutamate (R01090, EC 2.6.1.42). Catalysed by branched-chain amino acid aminotransferase: AU15_20830.
4-Methyl-2-oxopentanoate => 3-Methylbutanoyl-CoA. 4-Methyl-2-oxopentanoate + CoA + NAD+ <=> 3-Methylbutanoyl-CoA + CO2 + NADH + H+ (R01651, EC 1.2.1.25). Catalysed by 2-oxoisovalerate dehydrogenase E1 component subunit alpha: AU15_03125; dihydrolipoyl dehydrogenase: AU15_02415, AU15_07095; 2-oxoisovalerate dehydrogenase E2 component (dihydrolipoyl transacylase): AU15_03115.
2-(2'-Methylthio)ethylmalic acid <=> 3-(2'-Methylthio)ethylmalic acid (R08620, EC 4.2.1.170). Catalysed by 3-isopropylmalate/(R)-2-methylmalate dehydratase large subunit: AU15_07505.
Links 2-Oxo-5-methylthiopentanoic acid and Homomethionine. 2-Oxo-5-methylthiopentanoic acid + L-Amino acid <=> Homomethionine + 2-Oxo acid (R08622, EC 2.6.1.-). Catalysed by branched-chain amino acid aminotransferase: AU15_20830.
2-(3'-Methylthio)propylmalic acid <=> 3-(3'-Methylthio)propylmalic acid (R08624, EC 4.2.1.170). Catalysed by 3-isopropylmalate/(R)-2-methylmalate dehydratase large subunit: AU15_07505.
Links 2-Oxo-6-methylthiohexanoic acid and Dihomomethionine. 2-Oxo-6-methylthiohexanoic acid + L-Amino acid <=> Dihomomethionine + 2-Oxo acid (R08626, EC 2.6.1.-). Catalysed by branched-chain amino acid aminotransferase: AU15_20830.
2-(4'-Methylthio)butylmalic acid <=> 3-(4'-Methylthio)butylmalic acid (R08628, EC 4.2.1.170). Catalysed by 3-isopropylmalate/(R)-2-methylmalate dehydratase large subunit: AU15_07505.
2-(5'-Methylthio)pentylmalic acid <=> 3-(5'-Methylthio)pentylmalic acid (R08634, EC 4.2.1.170). Catalysed by 3-isopropylmalate/(R)-2-methylmalate dehydratase large subunit: AU15_07505.
2-(6'-Methylthio)hexylmalic acid <=> 3-(6'-Methylthio)hexylmalic acid (R08641, EC 4.2.1.170). Catalysed by 3-isopropylmalate/(R)-2-methylmalate dehydratase large subunit: AU15_07505.
2-(7'-Methylthio)heptylmalic acid <=> 3-(7'-Methylthio)heptylmalic acid (R08645, EC 4.2.1.170). Catalysed by 3-isopropylmalate/(R)-2-methylmalate dehydratase large subunit: AU15_07505.

Modules complete in this genome
Leucine biosynthesis, 2-oxoisovalerate => 2-oxoisocaproate (M00432)

Related pathways
Citrate cycle (TCA cycle); Arginine biosynthesis; Alanine, aspartate and glutamate metabolism; Glycine, serine and threonine metabolism; Cysteine and methionine metabolism; Valine, leucine and isoleucine biosynthesis; Lysine biosynthesis; Lysine degradation; Pyruvate metabolism; Propanoate metabolism; Methane metabolism
